iRC1080 (opencobra/m_model_collection): Transport, mitochondria
Organism: an organism or community that the file does not name
58 reactions and 44 genes.
The model file names no subsystems; reactions are grouped by the subsystem or pathway that their identifiers have in BiGG, VMH, KEGG or MetaCyc, so a group may be only a fragment of its pathway.

- 1-Aminocyclopropane-1-carboxylate [cytosol] <-> 1-Aminocyclopropane-1-carboxylate [mitochondria]. 1-Aminocyclopropane-1-carboxylate transport, mitochondria, no gene assigned.
- (R)-2,3-Dihydroxy-3-methylbutanoate [cytosol] <-> (R)-2,3-Dihydroxy-3-methylbutanoate [mitochondria]. 2,3-Dihydroxy-3-methylbutanoate transport, mitochondria, no gene assigned.
- D-Glycerate 2-phosphate [cytosol] <-> D-Glycerate 2-phosphate [mitochondria]. glycerate transport, mitochondria, no gene assigned.
- 4-Aminobutanoate [cytosol] + H+ [cytosol] -> H+ [mitochondria] + 4-Aminobutanoate [mitochondria]. Gamma-aminobutyric acid permease, mitochondrial, encoded by CRv4_Au5.s4.g11803.t1 [CRv4_Au5_DOT_s4_DOT_g11803_DOT_t1].
- 4-Methyl-2-oxopentanoate [cytosol] <-> 4-Methyl-2-oxopentanoate [mitochondria]. 4-Methyl-2-oxopentanoate transport via diffusion, mitochondria, no gene assigned.
- H+ [cytosol] + 5-Formyltetrahydrofolate [cytosol] <-> 5-Formyltetrahydrofolate [mitochondria] + H+ [mitochondria]. 5-Formyltetrahydrofolate uptake carrier, mitochondria, encoded by CRv4_Au5.s1.g1126.t1 [CRv4_Au5_DOT_s1_DOT_g1126_DOT_t1].
- 5-Methylthioadenosine [cytosol] <-> 5-Methylthioadenosine [mitochondria]. 5-Methylthioadenosine transport via diffusion, mitochondria, no gene assigned.
- CoA [mitochondria] + Acetyl-CoA [cytosol] <-> CoA [cytosol] + Acetyl-CoA [mitochondria]. Acetyl-CoA:CoA antiporter, mitochondrial, encoded by CRv4_Au5.s7.g14228.t1 [CRv4_Au5_DOT_s7_DOT_g14228_DOT_t1].
- O-Acetyl-L-serine [mitochondria] -> O-Acetyl-L-serine [cytosol]. efflux pump for O-acetylserine, mitochondria, encoded by CRv4_Au5.s12.g3233.t1 [CRv4_Au5_DOT_s12_DOT_g3233_DOT_t1].
- Sodium [cytosol] + L-Alanine [cytosol] <-> L-Alanine [mitochondria] + Sodium [mitochondria]. Neutral amino acid transporter (ala-L), mitochondrial, encoded by CRv4_Au5.s2.g9042.t1 [CRv4_Au5_DOT_s2_DOT_g9042_DOT_t1].
- L-Alanine [cytosol] + H+ [cytosol] <-> L-Alanine [mitochondria] + H+ [mitochondria]. Amino acid transporter (ala-L), mitochondrial, encoded by CRv4_Au5.s1.g1788.t1 [CRv4_Au5_DOT_s1_DOT_g1788_DOT_t1] or CRv4_Au5.s7.g14019.t1 [CRv4_Au5_DOT_s7_DOT_g14019_DOT_t1].
- Allantoin [cytosol] + H+ [cytosol] <-> 2 H+ [mitochondria] + Allantoin [mitochondria]. Allantoin permease, mitochondrial, encoded by CRv4_Au5.s2.g9288.t1 [CRv4_Au5_DOT_s2_DOT_g9288_DOT_t1].
- Allantoate [cytosol] <-> Allantoate [mitochondria]. allantoate transport via diffusion, mitochondria, no gene assigned.
- S-Adenosylmethioninamine [cytosol] <-> S-Adenosylmethioninamine [mitochondria]. S-Adenosylmethioninamine transport via diffusion, mitochondria, no gene assigned.
- L-Asparagine [cytosol] + Sodium [cytosol] <-> H+ [mitochondria] + L-Asparagine [mitochondria] + Sodium [mitochondria]. Asparagine/Na+ symporter, mitochondrial, encoded by CRv4_Au5.s2.g9042.t1 [CRv4_Au5_DOT_s2_DOT_g9042_DOT_t1].
- Sodium [cytosol] + L-Aspartate [cytosol] <-> L-Aspartate [mitochondria] + Sodium [mitochondria]. Aspartate:Na+ symporter, mitochondrial, encoded by CRv4_Au5.s10.g767.t1 [CRv4_Au5_DOT_s10_DOT_g767_DOT_t1].
- dGTP [mitochondria] + dGDP [cytosol] <-> dGDP [mitochondria] + H+ [mitochondria] + dGTP [cytosol]. Deoxynucleotide carrier (dgtp), mitochondrial, encoded by CRv4_Au5.s19.g8092.t1 [CRv4_Au5_DOT_s19_DOT_g8092_DOT_t1].
- (S)-Dihydroorotate [cytosol] <-> (S)-Dihydroorotate [mitochondria] + H+ [mitochondria]. (S)-Dihydroorotate transport via diffusion, mitochondria, no gene assigned.
- FADH2 [cytosol] <-> FADH2 [mitochondria]. FADH2 transport, mitochondria, no gene assigned.
- FAD [cytosol] <-> FAD [mitochondria]. FAD transport by free diffusion, mitochondria, no gene assigned.
- Formate [mitochondria] + H+ [mitochondria] -> H+ [cytosol] + Formate [cytosol]. formate transport out via proton symport, mitochondrial, encoded by CRv4_Au5.s1.g1213.t1 [CRv4_Au5_DOT_s1_DOT_g1213_DOT_t1] or CRv4_Au5.s3.g11354.t1 [CRv4_Au5_DOT_s3_DOT_g11354_DOT_t1] or CRv4_Au5.s7.g14150.t1 [CRv4_Au5_DOT_s7_DOT_g14150_DOT_t1].
- Glycolate [cytosol] <-> Glycolate [mitochondria]. glycolate transport, mitochondria, no gene assigned.
- Sodium [cytosol] + Glycine [cytosol] <-> Glycine [mitochondria] + Sodium [mitochondria]. Neutral amino acid transporter (gly), mitochondrial, encoded by CRv4_Au5.s2.g9042.t1 [CRv4_Au5_DOT_s2_DOT_g9042_DOT_t1].
- GMP [cytosol] <-> H+ [mitochondria] + GMP [mitochondria]. GMP transport, mitochondria, no gene assigned.
- H2 [cytosol] <-> H2 [mitochondria]. hydrogen transport, mitochondria, no gene assigned.
- L-Homocysteine [cytosol] <-> L-Homocysteine [mitochondria]. homocysteine transport, mitochondria, no gene assigned.
- H+ [cytosol] + L-Isoleucine [cytosol] <-> L-Isoleucine [mitochondria] + H+ [mitochondria]. Vacuolar amino acid transporter (ile-L), mitochondrial, encoded by CRv4_Au5.s13.g4507.t1 [CRv4_Au5_DOT_s13_DOT_g4507_DOT_t1].
- L-Leucine [cytosol] + H+ [cytosol] <-> H+ [mitochondria] + L-Leucine [mitochondria]. Vacuolar amino acid transporter (leu-L), mitochondrial, encoded by CRv4_Au5.s13.g4507.t1 [CRv4_Au5_DOT_s13_DOT_g4507_DOT_t1].
- H+ [cytosol] + 5,10-Methenyltetrahydrofolate [cytosol] <-> H+ [mitochondria] + 5,10-Methenyltetrahydrofolate [mitochondria]. 5,10-Methenyltetrahydrofolate uptake carrier, mitochondria, encoded by CRv4_Au5.s1.g1126.t1 [CRv4_Au5_DOT_s1_DOT_g1126_DOT_t1].
- ATP [mitochondria] + H2O [mitochondria] + Sodium [mitochondria] -> Sodium [cytosol] + ADP [mitochondria] + H+ [mitochondria] + Phosphate [mitochondria]. Na+-translocating F-type ATPase, mitochondrial (EC 3.6.3.15, 3.6.3.7), encoded by (CRv4_Au5.s17.g7007.t1 [CRv4_Au5_DOT_s17_DOT_g7007_DOT_t1] and CRv4_Au5.s10.g33.t1 [CRv4_Au5_DOT_s10_DOT_g33_DOT_t1]) or (CRv4_Au5.s17.g7007.t1 [CRv4_Au5_DOT_s17_DOT_g7007_DOT_t1] and CRv4_Au5.s2.g9136.t1 [CRv4_Au5_DOT_s2_DOT_g9136_DOT_t1]).
- Sodium [cytosol] + H+ [mitochondria] <-> H+ [cytosol] + Sodium [mitochondria]. Na+/H+ antiporter, mitochondrial, encoded by CRv4_Au5.s16.g6479.t1 [CRv4_Au5_DOT_s16_DOT_g6479_DOT_t1] or CRv4_Au5.s2.g9429.t1 [CRv4_Au5_DOT_s2_DOT_g9429_DOT_t1].
- Sodium [cytosol] <-> Sodium [mitochondria]. Voltage-sensitive Na+ channel, mitochondrial, encoded by CRv4_Au5.s16.g6362.t1 [CRv4_Au5_DOT_s16_DOT_g6362_DOT_t1].
- NADH [cytosol] -> NADH [mitochondria]. nadh transport, mitochondrial, no gene assigned.
- NAD+ [cytosol] <-> NAD+ [mitochondria]. nad transport, mitochondrial, no gene assigned.
- Citrate [mitochondria] + Oxaloacetate [cytosol] <-> Oxaloacetate [mitochondria] + Citrate [cytosol]. Dicarboxylate/tricarboxylate carrier (oaa:cit), mitochondrial, encoded by CRv4_Au5.s16.g6506.t1 [CRv4_Au5_DOT_s16_DOT_g6506_DOT_t1].
- 2-Oxoglutarate [cytosol] + Citrate [mitochondria] <-> 2-Oxoglutarate [mitochondria] + Citrate [cytosol]. Dicarboxylate/tricarboxylate carrier (akg:cit), mitochondrial, encoded by CRv4_Au5.s16.g6506.t1 [CRv4_Au5_DOT_s16_DOT_g6506_DOT_t1].
- 2-Oxoglutarate [cytosol] + Isocitrate [mitochondria] <-> 2-Oxoglutarate [mitochondria] + Isocitrate [cytosol]. Dicarboxylate/tricarboxylate carrier (akg:icit), mitochondrial, encoded by CRv4_Au5.s16.g6506.t1 [CRv4_Au5_DOT_s16_DOT_g6506_DOT_t1].
- 2-Oxoglutarate [mitochondria] + Oxaloacetate [cytosol] <-> Oxaloacetate [mitochondria] + 2-Oxoglutarate [cytosol]. Dicarboxylate/tricarboxylate carrier (oaa:akg), mitochondrial, encoded by CRv4_Au5.s16.g6506.t1 [CRv4_Au5_DOT_s16_DOT_g6506_DOT_t1].
- Oxaloacetate [cytosol] + L-Malate [mitochondria] <-> L-Malate [cytosol] + Oxaloacetate [mitochondria]. Dicarboxylate/tricarboxylate carrier (mal:oaa), mitochondrial, encoded by CRv4_Au5.s16.g6506.t1 [CRv4_Au5_DOT_s16_DOT_g6506_DOT_t1].
- L-Malate [cytosol] + Isocitrate [mitochondria] <-> Isocitrate [cytosol] + L-Malate [mitochondria]. Dicarboxylate/tricarboxylate carrier (mal:icit), mitochondrial, encoded by CRv4_Au5.s16.g6506.t1 [CRv4_Au5_DOT_s16_DOT_g6506_DOT_t1].
- Isocitrate [mitochondria] + Oxaloacetate [cytosol] <-> Oxaloacetate [mitochondria] + Isocitrate [cytosol]. Dicarboxylate/tricarboxylate carrier (oaa:icit), mitochondrial, encoded by CRv4_Au5.s16.g6506.t1 [CRv4_Au5_DOT_s16_DOT_g6506_DOT_t1].
- L-Arginine [mitochondria] + L-Ornithine [cytosol] <-> L-Ornithine [mitochondria] + L-Arginine [cytosol]. mitochondrial basic amino acid transporter, orn for arg-L, encoded by CRv4_Au5.s20.g8200.t1 [CRv4_Au5_DOT_s20_DOT_g8200_DOT_t1].
- Phosphate [cytosol] <-> Phosphate [mitochondria]. Phosphate carrier, mitochondrial, encoded by CRv4_Au5.s3.g10596.t1 [CRv4_Au5_DOT_s3_DOT_g10596_DOT_t1].
- Phosphate [cytosol] + Sodium [cytosol] <-> Sodium [mitochondria] + Phosphate [mitochondria]. Pi:Na+ symporter, mitochondrial, encoded by CRv4_Au5.s1.g2299.t1 [CRv4_Au5_DOT_s1_DOT_g2299_DOT_t1] or CRv4_Au5.s12.g2868.t1 [CRv4_Au5_DOT_s12_DOT_g2868_DOT_t1] or CRv4_Au5.s12.g2906.t1 [CRv4_Au5_DOT_s12_DOT_g2906_DOT_t1] or CRv4_Au5.s2.g9693.t1 [CRv4_Au5_DOT_s2_DOT_g9693_DOT_t1] or CRv4_Au5.s2.g9695.t1 [CRv4_Au5_DOT_s2_DOT_g9695_DOT_t1] or CRv4_Au5.s26.g9996.t1 [CRv4_Au5_DOT_s26_DOT_g9996_DOT_t1] or CRv4_Au5.s26.g9997.t1 [CRv4_Au5_DOT_s26_DOT_g9997_DOT_t1].
- (R)-Pantothenate [cytosol] <-> (R)-Pantothenate [mitochondria]. pantothentate transport, mitochondria, no gene assigned.
- L-Proline [cytosol] + Sodium [cytosol] <-> L-Proline [mitochondria] + Sodium [mitochondria]. Proline/Na+ symporter, mitochondrial, encoded by CRv4_Au5.s2.g9042.t1 [CRv4_Au5_DOT_s2_DOT_g9042_DOT_t1] or CRv4_Au5.s6.g12862.t1 [CRv4_Au5_DOT_s6_DOT_g12862_DOT_t1].
- H+ [cytosol] + Putrescine [cytosol] -> Putrescine [mitochondria] + H+ [mitochondria]. putrecine:proton symporter (irreversible), mitochondria, encoded by CRv4_Au5.s6.g13244.t1 [CRv4_Au5_DOT_s6_DOT_g13244_DOT_t1].
- Selenite [cytosol] <-> Selenite [mitochondria]. Selenite transport via diffusion, mitochondria, no gene assigned.
- L-Serine [cytosol] + Sodium [cytosol] <-> L-Serine [mitochondria] + Sodium [mitochondria]. Neutral amino acid transporter (ser-L), mitochondrial, encoded by CRv4_Au5.s2.g9042.t1 [CRv4_Au5_DOT_s2_DOT_g9042_DOT_t1].
- Sodium [cytosol] + Sulfate [cytosol] <-> Sulfate [mitochondria] + Sodium [mitochondria]. Sulfate:Na+ symporter, mitochondrial, encoded by CRv4_Au5.s10.g542.t1 [CRv4_Au5_DOT_s10_DOT_g542_DOT_t1] or CRv4_Au5.s10.g542.t2 [CRv4_Au5_DOT_s10_DOT_g542_DOT_t2] or CRv4_Au5.s12.g3125.t1 [CRv4_Au5_DOT_s12_DOT_g3125_DOT_t1].
- H+ [cytosol] + Spermidine [cytosol] -> Spermidine [mitochondria] + H+ [mitochondria]. spermidine:proton symporter (irreversible), mitochondria, encoded by CRv4_Au5.s6.g13244.t1 [CRv4_Au5_DOT_s6_DOT_g13244_DOT_t1].
- Spermidine [cytosol] + H+ [mitochondria] <-> Spermidine [mitochondria] + H+ [cytosol]. spermidine:proton antiporter (reversible), mitochondria, encoded by CRv4_Au5.s11.g2503.t1 [CRv4_Au5_DOT_s11_DOT_g2503_DOT_t1].
- L-Threonine [cytosol] + Sodium [cytosol] <-> L-Threonine [mitochondria] + Sodium [mitochondria]. Neutral amino acid transporter (thr-L), mitochondrial, encoded by CRv4_Au5.s2.g9042.t1 [CRv4_Au5_DOT_s2_DOT_g9042_DOT_t1].
- H2O [cytosol] + Thiosulfate [cytosol] + ATP [cytosol] -> Phosphate [cytosol] + H+ [cytosol] + ADP [cytosol] + Thiosulfate [mitochondria]. Thiosulfate porter, mitochondria (EC 3.6.3.25), encoded by (CRv4_Au5.s6.g12536.t1 [CRv4_Au5_DOT_s6_DOT_g12536_DOT_t1] and CRv4_Au5.s7.g14404.t1 [CRv4_Au5_DOT_s7_DOT_g14404_DOT_t1]) or (CRv4_Au5.s6.g12536.t1 [CRv4_Au5_DOT_s6_DOT_g12536_DOT_t1] and CRv4_Au5.s14.g5398.t1 [CRv4_Au5_DOT_s14_DOT_g5398_DOT_t1]) or (CRv4_Au5.s6.g12536.t1 [CRv4_Au5_DOT_s6_DOT_g12536_DOT_t1] and CRv4_Au5.s6.g12873.t1 [CRv4_Au5_DOT_s6_DOT_g12873_DOT_t1]).
- UDP [cytosol] <-> UDP [mitochondria]. udp intracellular transport, mitochondria, no gene assigned.
- H+ [cytosol] + Urate [cytosol] <-> Urate [mitochondria] + H+ [mitochondria]. Urate permease, mitochondrial, encoded by CRv4_Au5.s10.g312.t1 [CRv4_Au5_DOT_s10_DOT_g312_DOT_t1] or CRv4_Au5.s10.g313.t1 [CRv4_Au5_DOT_s10_DOT_g313_DOT_t1] or CRv4_Au5.s10.g494.t1 [CRv4_Au5_DOT_s10_DOT_g494_DOT_t1] or CRv4_Au5.s10.g498.t2 [CRv4_Au5_DOT_s10_DOT_g498_DOT_t2].
- 4-Aminobutanoate [cytosol] + L-Glutamate [mitochondria] -> L-Glutamate [cytosol] + 4-Aminobutanoate [mitochondria]. Glutamate:gamma-aminobutyrate antiporter, mitochondrial irreversible, encoded by CRv4_Au5.s6.g13244.t1 [CRv4_Au5_DOT_s6_DOT_g13244_DOT_t1].
- L-Glutamate [cytosol] + Sodium [cytosol] <-> L-Glutamate [mitochondria] + Sodium [mitochondria]. Glutamate:Na+ symporter, mitochondrial, encoded by CRv4_Au5.s10.g767.t1 [CRv4_Au5_DOT_s10_DOT_g767_DOT_t1].

Genes: CRv4_Au5.s4.g11803.t1, CRv4_Au5.s1.g1126.t1, CRv4_Au5.s7.g14228.t1, CRv4_Au5.s12.g3233.t1, CRv4_Au5.s16.g6506.t1, CRv4_Au5.s2.g9042.t1, CRv4_Au5.s1.g1788.t1, CRv4_Au5.s7.g14019.t1, CRv4_Au5.s2.g9288.t1, CRv4_Au5.s10.g767.t1, CRv4_Au5.s19.g8092.t1, CRv4_Au5.s1.g1213.t1, CRv4_Au5.s3.g11354.t1, CRv4_Au5.s7.g14150.t1, CRv4_Au5.s6.g13244.t1, CRv4_Au5.s13.g4507.t1, CRv4_Au5.s17.g7007.t1, CRv4_Au5.s10.g33.t1, CRv4_Au5.s2.g9136.t1, CRv4_Au5.s16.g6479.t1, CRv4_Au5.s2.g9429.t1, CRv4_Au5.s16.g6362.t1, CRv4_Au5.s20.g8200.t1, CRv4_Au5.s3.g10596.t1, CRv4_Au5.s1.g2299.t1, CRv4_Au5.s12.g2868.t1, CRv4_Au5.s12.g2906.t1, CRv4_Au5.s2.g9693.t1, CRv4_Au5.s2.g9695.t1, CRv4_Au5.s26.g9996.t1, CRv4_Au5.s26.g9997.t1, CRv4_Au5.s6.g12862.t1, CRv4_Au5.s10.g542.t1, CRv4_Au5.s10.g542.t2, CRv4_Au5.s12.g3125.t1, CRv4_Au5.s11.g2503.t1, CRv4_Au5.s6.g12536.t1, CRv4_Au5.s7.g14404.t1, CRv4_Au5.s14.g5398.t1, CRv4_Au5.s6.g12873.t1, CRv4_Au5.s10.g312.t1, CRv4_Au5.s10.g313.t1, CRv4_Au5.s10.g494.t1, CRv4_Au5.s10.g498.t2